Ribosome - Streptococcus thermophilus ND03
KEGG pathway stn03010
Organism: Streptococcus thermophilus ND03 (Prokaryotes > Bacteria > Bacilli > Streptococcus)
Projected from a reference pathway through KEGG orthologs, so not all of it need apply to this organism.
Class: Genetic Information Processing > Translation

## Genes
STND_0592: Putative ribosomal protein S1-like DNA-binding protein [K02945]
STND_0079: 30S ribosomal protein S2 [K02967]
STND_1879: Methyltransferase small [K02982]
STND_1939: 30S ribosomal protein S4 [K02986]
STND_1868: Ribosomal RNA adenine methylase transferase [K02988]
STND_1688: 30S ribosomal protein S6 [K02990]
STND_1727: 30S ribosomal protein S7 [K02992]
STND_1871: 30S ribosomal protein S8 [K02994]
STND_0100: 30S ribosomal protein S9 [K02996]
STND_1886: Orn/Lys/Arg decarboxylase, major region [K02946]
STND_1860: 30S ribosomal protein S11 [K02948]
STND_1728: 30S ribosomal protein S12 [K02950]
STND_1861: 30S ribosomal protein S13 [K02952]
STND_1872: 30S ribosomal protein S14 type Z [K02954]
STND_0159: 30S ribosomal protein S15 [K02956]
STND_1481: 30S ribosomal protein S16 [K02959]
STND_1876: 30S ribosomal protein S17 [K02961]
STND_1686: 30S ribosomal protein S18 [K02963]
STND_1881: 30S ribosomal protein S19 [K02965]
STND_0789: 30S ribosomal protein S20 [K02968]
STND_1422: 30S ribosomal protein S21 [K02970]
STND_1755: 50S ribosomal protein L1 [K02863]
STND_1882: 50S ribosomal protein L2 [K02886]
STND_1885: 50S ribosomal protein L3 [K02906]
STND_1884: 50S ribosomal protein L4 [K02926]
STND_1873: 50S ribosomal protein L5 [K02931]
STND_1870: 50S ribosomal protein L6 [K02933]
STND_0534: Ribosomal protein L7/L12-like protein [K02935]
STND_1942: 50S ribosomal protein L9 [K02939]
STND_0533: 50S ribosomal protein L10 [K02864]
STND_1756: 50S ribosomal protein L11 [K02867]
STND_0099: 50S ribosomal protein L13 [K02871]
STND_1875: 50S ribosomal protein L14 [K02874]
STND_1866: 50S ribosomal protein L15 [K02876]
STND_1878: 50S ribosomal protein L16 [K02878]
STND_1858: 50S ribosomal protein L17 [K02879]
STND_1869: 50S ribosomal protein L18 [K02881]
STND_1112: 50S ribosomal protein L19 [K02884]
STND_1050: 50S ribosomal protein L20 [K02887]
STND_0413: 50S ribosomal protein L21 [K02888]
STND_1880: 50S ribosomal protein L22 [K02890]
STND_1883: 50S ribosomal protein L23 [K02892]
STND_1874: 50S ribosomal protein L24 [K02895]
STND_0414: 50S ribosomal protein L27 [K02899]
STND_1903: Ribosomal protein L28 [K02902]
STND_1877: 50S ribosomal protein L29 [K02904]
STND_1867: 50S ribosomal protein L30 [K02907]
STND_0734: 50S ribosomal protein L31 type B [K02909]
STND_1918: 50S ribosomal protein L32 [K02911]
STND_1919: 50S ribosomal protein L33 3 [K02913]
STND_1745: hypothetical protein [K02914]
STND_1051: 50S ribosomal protein L35 [K02916]
STND_1862: Ribosomal protein L36 [K02919]
STND_16S03: 16S ribosomal RNA [K01977]
STND_16S02: 16S ribosomal RNA [K01977]
STND_16S01: 16S ribosomal RNA [K01977]
STND_16S05: 16S ribosomal RNA [K01977]
STND_16S04: 16S ribosomal RNA [K01977]
STND_23S03: 23S ribosomal RNA [K01980]
STND_23S04: 23S ribosomal RNA [K01980]
STND_23S01: 23S ribosomal RNA [K01980]
STND_23S05: 23S ribosomal RNA [K01980]
STND_23S02: 23S ribosomal RNA [K01980]
STND_5S01: 5S ribosomal RNA [K01985]
STND_5S04: 5S ribosomal RNA [K01985]
STND_5S02: 5S ribosomal RNA [K01985]
STND_5S05: 5S ribosomal RNA [K01985]
STND_5S03: 5S ribosomal RNA [K01985]
